Path2Models BMID000000141236: Porphyrin and chlorophyll metabolism
Organism: Streptococcus pyogenes serotype M5 (strain Manfredo)
3 reactions and 2 genes.
The model assigns no subsystems; reactions are grouped by the KEGG pathway of their KEGG reaction, so a group may be only a fragment of its pathway. Arrows are two-way because the pipeline did not curate directions.

reaction | equation | compartment | EC | gene rule | PMID
L-glutamate:tRNA(Glu) ligase (AMP-forming) | ATP + L-glutamate + tRNA(Glu) <=> diphosphate(3-) + AMP + L-glutamyl-tRNA(Glu) | intracellular | 6.1.1.17, 6.1.1.24 | SpyM50182 | -
Coproporphyrinogen:oxygen oxidoreductase(decarboxylating) | 2 H(+) + dioxygen + coproporphyrinogen III(4-) <=> 2 CO(2) + 2 H2O + protoporphyrinogen(2-) | intracellular | 1.3.3.3 | SpyM50994 | -
coproporphyrinogen-III:S-adenosyl-L-methionine oxidoreductase(decarboxylating) | 2 CO(2) + 2 5'-deoxyadenosine + protoporphyrinogen(2-) + 2 L-methionine zwitterion <=> 2 S-adenosyl-L-methionine + coproporphyrinogen III(4-) | intracellular | 1.3.99.22 | SpyM50994 | -